AGORA2 Salmonella enterica subsp enterica serovar Enteritidis str 596866 22: Tetrahydrobiopterin metabolism
Organism: Salmonella enterica subsp enterica serovar Enteritidis str 596866 22
3 reactions and 2 genes.

reaction | equation | compartment | EC | gene rule | PMID
6, 7-Dihydropteridine Reductase | 6,7-dihydrobiopterin + H+ + NADH → NAD+ + 5,6,7,8-tetrahydrobiopterin | cytosol | 1.5.1.34 | SEEE6622_RS35230 | -
GTP Cyclohydrolase I | GTP + H2O → 7,8-dihydroneopterin 3-triphosphate(4-) + Formate + H+ | cytosol | 3.5.4.16 | 910414.3.3456_1.peg | -
NADPH:6, 7-Dihydropteridine Oxidoreductase Ec:1.5.1.34 | 6,7-dihydrobiopterin + H+ + NADPH → NADP+ + 5,6,7,8-tetrahydrobiopterin | cytosol | - | SEEE6622_RS35230 | -